# De Novo Triacylglycerol Biosynthesis TG(16:1(9Z)/24:0/18:2(9Z,12Z)) (SMP0021288, PW022163)

Organism: Homo sapiens
Category: Metabolite Pathway / Metabolic

## Description
A triglyceride (TG, triacylglycerol, TAG, or triacylglyceride) is an ester derived from glycerol and three fatty acids. Triglycerides are the main constituents of body fat in humans and other animals, as well as vegetable fat. They are also present in the blood to enable the bidirectional transference of adipose fat and blood glucose from the liver, and are a major component of human skin oils. (Wikipedia) De novo biosynthesis of triglycerides is also known as the phosphatidic acid pathway, and it is mainly associated with the liver and adipose tissue. All membrane-localized enzymes are coloured dark green in the image. First, dihydroxyacetone phosphate (or glycerone phosphate) from glycolysis is used by the cytosolic enzyme glycerol-3-phosphate dehydrogenase [NAD(+)] to synthesize sn-glycerol 3-phosphate. Second, the mitochondrial outer membrane enzyme glycerol-3-phosphate acyltransferase esterifies an acyl-group to the sn-1 position of sn-glycerol 3-phosphate to form 1-acyl-sn-glycerol 3-phosphate (lysophosphatidic acid or LPA). The next three steps are localized to the endoplasmic reticulum membrane. The enzyme 1-acyl-sn-glycerol-3-phosphate acyltransferase converts LPA into phosphatidic acid (1,2-diacyl-sn-glycerol 3-phosphate) by esterifying an acyl-group to the sn-2 position of the glycerol backbone. Next, magnesium-dependent phosphatidate phosphatase catalyzes the conversion of phosphatidic acid into diacylglycerol. Last, the enzyme diacylglycerol O-acyltransferase synthesizes triacylglycerol from diacylglycerol and a fatty acyl-CoA.

## Proteins
Glycerol-3-phosphate acyltransferase 1, mitochondrial (GPAM, Q9HCL2); Glycerol-3-phosphate dehydrogenase [NAD(+)], cytoplasmic (GPD1, P21695); 1-acyl-sn-glycerol-3-phosphate acyltransferase alpha (AGPAT1, Q99943); Diacylglycerol O-acyltransferase 1 (DGAT1, O75907); Phosphatidate phosphatase LPIN1 (LPIN1, Q14693)

## Metabolites
Coenzyme A; DG(16:1(9Z)/24:0/0:0); Dihydroxyacetone phosphate; Glycerol 3-phosphate; Hydrogen Ion; LPA(16:1(9Z)/0:0); Linoleoyl-CoA; NAD; NADH; PA(16:1(9Z)/24:0); Palmitoleyl-CoA; Phosphate; TG(16:1(9Z)/24:0/18:2(9Z,12Z)); Tetracosanoyl-CoA; Water

## Steps
1. NADH + Dihydroxyacetone phosphate + Hydrogen Ion => NAD + Glycerol 3-phosphate; catalysed by Glycerol-3-phosphate dehydrogenase [NAD(+)], cytoplasmic (GPD1)
2. Palmitoleyl-CoA + Glycerol 3-phosphate => Coenzyme A + LPA(16:1(9Z)/0:0); catalysed by Glycerol-3-phosphate acyltransferase 1, mitochondrial (GPAM)
3. Tetracosanoyl-CoA + LPA(16:1(9Z)/0:0) => Coenzyme A + PA(16:1(9Z)/24:0); catalysed by 1-acyl-sn-glycerol-3-phosphate acyltransferase alpha (AGPAT1)
4. Water + PA(16:1(9Z)/24:0) => DG(16:1(9Z)/24:0/0:0) + Phosphate; catalysed by Phosphatidate phosphatase LPIN1 (LPIN1)
5. Linoleoyl-CoA + DG(16:1(9Z)/24:0/0:0) => Coenzyme A + TG(16:1(9Z)/24:0/18:2(9Z,12Z)); catalysed by Diacylglycerol O-acyltransferase 1 (DGAT1)

## Linked pathways
Glycolysis via Dihydroxyacetone phosphate

## References
PMID 18238778, PMID 21873652, PMID 16214399, PMID 8944226, PMID 24549054, PMID 7772607, PMID 14702039, PMID 17974005